Microbial metabolism in diverse environments - Pseudomonas maumuensis (part 2 of 2)
KEGG pathway pmam01120
Organism: Pseudomonas maumuensis (Prokaryotes > Bacteria > other Gammaproteobacteria > Pseudomonas)
Projected from a reference pathway through KEGG orthologs, so not all of it need apply to this organism.

Further reactions
  (S)-Malate <=> Glyoxylate. (S)-Malate + CoA <=> Acetyl-CoA + H2O + Glyoxylate (R00472, EC 2.3.3.9). Catalysed by malate synthase: KSS90_01935.
  Pyruvate <=> Phosphoenolpyruvate. ATP + Pyruvate <=> ADP + Phosphoenolpyruvate (R00200, EC 2.7.1.40). Catalysed by pyruvate kinase: pyk (KSS90_08285), pyk (KSS90_20830).
  Phosphonoacetaldehyde <=> Acetaldehyde. Phosphonoacetaldehyde + H2O <=> Acetaldehyde + Orthophosphate (R00747, EC 3.11.1.1). Catalysed by phosphonoacetaldehyde hydrolase: KSS90_17245.
  Pyruvate <=> Acetyl-CoA. Pyruvate + CoA + NAD+ <=> Acetyl-CoA + CO2 + NADH + H+ (R00209, EC 1.2.1.104). Catalysed by pyruvate dehydrogenase E1 component: aceE (KSS90_01850), mdeB (KSS90_21285); dihydrolipoyl dehydrogenase: lpdA (KSS90_07890), lpdA (KSS90_08790), lpdA (KSS90_25300); pyruvate dehydrogenase E2 component (dihydrolipoyllysine-residue acetyltransferase): aceF (KSS90_01845).
  Pyruvate + Succinate semialdehyde <=> 2,4-Dihydroxyhept-2-enedioate. Succinate semialdehyde + Pyruvate <=> 2,4-Dihydroxyhept-2-enedioate (R01647, EC 4.1.2.52). Catalysed by 4-hydroxy-2-oxoheptanedioate aldolase: hpaI (KSS90_12410).
  Succinate semialdehyde <=> Succinate. Succinate semialdehyde + NAD+ + H2O <=> Succinate + NADH + H+ (R00713, EC 1.2.1.16, 1.2.1.24). Catalysed by succinate-semialdehyde dehydrogenase / glutarate-semialdehyde dehydrogenase: gabD; succinate-semialdehyde dehydrogenase: KSS90_13800.
  Succinate semialdehyde <=> Succinate. Succinate semialdehyde + NADP+ + H2O <=> Succinate + NADPH + H+ (R00714, EC 1.2.1.16, 1.2.1.79). Catalysed by succinate-semialdehyde dehydrogenase / glutarate-semialdehyde dehydrogenase: gabD; succinate-semialdehyde dehydrogenase: KSS90_13800.
  (S)-3-Hydroxybutanoyl-CoA <=> Acetoacetyl-CoA. (S)-3-Hydroxybutanoyl-CoA + NADP+ <=> Acetoacetyl-CoA + NADPH + H+ (R01976, EC 1.1.1.157). Catalysed by 3-hydroxybutyryl-CoA dehydrogenase: KSS90_11210, paaC.
  L-Glutamate <=> L-Glutamine. 2 L-Glutamate + NADP+ <=> L-Glutamine + 2-Oxoglutarate + NADPH + H+ (R00114, EC 1.4.1.13). Catalysed by glutamate synthase (NADPH) large chain: gltB; glutamate synthase (NADPH) small chain: KSS90_23755.
  L-Glutamate <=> 2-Oxoglutarate. L-Glutamate + NAD+ + H2O <=> 2-Oxoglutarate + Ammonia + NADH + H+ (R00243, EC 1.4.1.2). Catalysed by glutamate dehydrogenase: KSS90_17955.
  2-Oxoglutarate <=> Succinyl-CoA. 2-Oxoglutarate + CoA + NAD+ <=> Succinyl-CoA + CO2 + NADH + H+ (R08549, EC 1.2.1.105). Catalysed by 2-oxoglutarate dehydrogenase E1 component: KSS90_08780; dihydrolipoyl dehydrogenase: lpdA; 2-oxoglutarate dehydrogenase E2 component (dihydrolipoamide succinyltransferase): odhB (KSS90_08785).
  4-Aminobutanoate <=> Succinate semialdehyde. 4-Aminobutanoate + 2-Oxoglutarate <=> Succinate semialdehyde + L-Glutamate (R01648, EC 2.6.1.19). Catalysed by 5-aminovalerate/4-aminobutyrate aminotransferase: gabT.
  4-Aminobutanoate <=> Succinate semialdehyde. 4-Aminobutanoate + Pyruvate <=> Succinate semialdehyde + L-Alanine (R10178, EC 2.6.1.96). Catalysed by 4-aminobutyrate---pyruvate transaminase: KSS90_14235.
  L-Glutamate <=> L-Glutamyl-tRNA(Glu). tRNA(Glu) + L-Glutamate + ATP <=> L-Glutamyl-tRNA(Glu) + Diphosphate + AMP (R05578, EC 6.1.1.17). Catalysed by glutamyl-tRNA synthetase: gltX (KSS90_18425).
  L-Glutamyl-tRNA(Glu) <=> (S)-4-Amino-5-oxopentanoate. L-Glutamyl-tRNA(Glu) + NADPH + H+ <=> (S)-4-Amino-5-oxopentanoate + tRNA(Glu) + NADP+ (R04109, EC 1.2.1.70). Catalysed by glutamyl-tRNA reductase: hemA (KSS90_04415).
  (S)-4-Amino-5-oxopentanoate <=> 5-Aminolevulinate. 5-Aminolevulinate <=> (S)-4-Amino-5-oxopentanoate (R02272, EC 5.4.3.8). Catalysed by glutamate-1-semialdehyde 2,1-aminomutase: hemL (KSS90_03180).
  5-Aminolevulinate <=> Porphobilinogen. 2 5-Aminolevulinate <=> Porphobilinogen + 2 H2O (R00036, EC 4.2.1.24). Catalysed by porphobilinogen synthase: hemB (KSS90_24525).
  Porphobilinogen <=> Hydroxymethylbilane. 4 Porphobilinogen + H2O <=> Hydroxymethylbilane + 4 Ammonia (R00084, EC 2.5.1.61). Catalysed by hydroxymethylbilane synthase: hemC (KSS90_00760).
  Hydroxymethylbilane <=> Uroporphyrinogen III. Hydroxymethylbilane <=> Uroporphyrinogen III + H2O (R03165, EC 4.2.1.75). Catalysed by uroporphyrinogen-III synthase: KSS90_00765.
  Uroporphyrinogen III <=> Precorrin 2. 2 S-Adenosyl-L-methionine + Uroporphyrinogen III <=> 2 S-Adenosyl-L-homocysteine + Precorrin 2 (R03194, EC 2.1.1.107). Catalysed by uroporphyrin-III C-methyltransferase / precorrin-2 dehydrogenase / sirohydrochlorin ferrochelatase: cysG (KSS90_10290); uroporphyrin-III C-methyltransferase: KSS90_00770.
  Precorrin 2 <=> Sirohydrochlorin. Precorrin 2 + NAD+ <=> Sirohydrochlorin + NADH + H+ (R03947, EC 1.3.1.76). Catalysed by uroporphyrin-III C-methyltransferase / precorrin-2 dehydrogenase / sirohydrochlorin ferrochelatase: cysG.
  Isocitrate <=> Glyoxylate. Isocitrate <=> Succinate + Glyoxylate (R00479, EC 4.1.3.1). Catalysed by isocitrate/methylisocitrate lyase: aceA.
  3-Phospho-D-glycerate <=> 3-Phosphonooxypyruvate. 3-Phospho-D-glycerate + NAD+ <=> 3-Phosphonooxypyruvate + NADH + H+ (R01513, EC 1.1.1.95). Catalysed by D-3-phosphoglycerate dehydrogenase / 2-oxoglutarate reductase: serA (KSS90_01315).
  D-Glyceraldehyde 3-phosphate <=> 3-Phospho-D-glycerate. D-Glyceraldehyde 3-phosphate + NADP+ + H2O <=> 3-Phospho-D-glycerate + NADPH + H+ (R01058, EC 1.2.1.9). Catalysed by glyceraldehyde-3-phosphate dehydrogenase (NADP+): KSS90_13970.
  D-Ribose 5-phosphate <=> 5-Phospho-alpha-D-ribose 1-diphosphate. ATP + D-Ribose 5-phosphate <=> AMP + 5-Phospho-alpha-D-ribose 1-diphosphate (R01049, EC 2.7.6.1). Catalysed by ribose-phosphate pyrophosphokinase: KSS90_04390.
  L-Serine <=> O-Acetyl-L-serine. L-Serine + Acetyl-CoA <=> O-Acetyl-L-serine + CoA (R00586, EC 2.3.1.30). Catalysed by serine O-acetyltransferase: cysE (KSS90_04905), KSS90_24470.
  Hydrogen sulfide + O-Acetyl-L-serine <=> Acetate + L-Cysteine. O-Acetyl-L-serine + Hydrogen sulfide <=> L-Cysteine + Acetate (R00897, EC 2.5.1.47). Catalysed by cysteine synthase: cysK (KSS90_06845).
  L-Serine <=> 5,10-Methylenetetrahydromethanopterin. L-Serine + 5,6,7,8-Tetrahydromethanopterin <=> 5,10-Methylenetetrahydromethanopterin + Glycine + H2O (R09099, EC 2.1.2.1). Catalysed by glycine hydroxymethyltransferase: KSS90_01750, KSS90_04050.
  2-Phospho-D-glycerate <=> 3-Phospho-D-glycerate (R01518, EC 5.4.2.12). Catalysed by 2,3-bisphosphoglycerate-independent phosphoglycerate mutase: gpmI (KSS90_23650).
  6-Phospho-D-gluconate <=> 6-Phospho-2-dehydro-D-gluconate. 6-Phospho-D-gluconate + NAD+ <=> 6-Phospho-2-dehydro-D-gluconate + NADH + H+ (R02032, EC 1.1.1.43). Catalysed by phosphogluconate 2-dehydrogenase: KSS90_11505.
  6-Phospho-D-gluconate <=> 6-Phospho-2-dehydro-D-gluconate. 6-Phospho-D-gluconate + NADP+ <=> 6-Phospho-2-dehydro-D-gluconate + NADPH + H+ (R02034, EC 1.1.1.43). Catalysed by phosphogluconate 2-dehydrogenase: KSS90_11505.
  alpha-D-Glucose 6-phosphate <=> beta-D-Fructose 6-phosphate (R02740, EC 5.3.1.9). Catalysed by glucose-6-phosphate isomerase: pgi.
  Homogentisate <=> 4-Maleylacetoacetate. Homogentisate + Oxygen <=> 4-Maleylacetoacetate (R02519, EC 1.13.11.5). Catalysed by homogentisate 1,2-dioxygenase: hmgA (KSS90_21695).
  4-Maleylacetoacetate <=> 4-Fumarylacetoacetate (R03181, EC 5.2.1.2). Catalysed by maleylacetoacetate isomerase: maiA (KSS90_21685).
  4-Hydroxybenzoate <=> Phenol. 4-Hydroxybenzoate <=> Phenol + CO2 (R01238, EC 4.1.1.61). Catalysed by flavin prenyltransferase: ubiX (KSS90_03005).
  3,4-Dihydroxybenzoate <=> 3-Carboxy-cis,cis-muconate. 3,4-Dihydroxybenzoate + Oxygen <=> 3-Carboxy-cis,cis-muconate (R01631, EC 1.13.11.3). Catalysed by protocatechuate 3,4-dioxygenase, alpha subunit: pcaG (KSS90_03605); protocatechuate 3,4-dioxygenase, beta subunit: pcaH (KSS90_03600).
  Formate <=> CO2. Formate + NAD+ <=> H+ + CO2 + NADH (R00519, EC 1.17.1.9). Catalysed by formate dehydrogenase major subunit: fdnG (KSS90_02655), fdhF (KSS90_08995); formate dehydrogenase iron-sulfur subunit: fdxH (KSS90_02660), KSS90_08990; formate dehydrogenase subunit delta: KSS90_09000; formate dehydrogenase subunit gamma: KSS90_02665, KSS90_08985.
  4-Hydroxybenzoate <=> 3,4-Dihydroxybenzoate. 4-Hydroxybenzoate + Oxygen + NADPH + H+ <=> 3,4-Dihydroxybenzoate + NADP+ + H2O (R01298, EC 1.14.13.2). Catalysed by p-hydroxybenzoate 3-monooxygenase: pobA (KSS90_11290).
  4-Hydroxybenzoate <=> 4-Hydroxybenzoyl-CoA. 4-Hydroxybenzoyl-CoA + H2O <=> 4-Hydroxybenzoate + CoA (R01301, EC 3.1.2.23). Catalysed by 4-hydroxybenzoyl-CoA thioesterase: ybgC (KSS90_06465).
  Methylamine <=> Formaldehyde. Methylamine + H2O + 2 Amicyanin <=> Formaldehyde + Ammonia + 2 Reduced amicyanin + 2 H+ (R00606, EC 1.4.9.1). Catalysed by quinohemoprotein amine dehydrogenase: peaA (KSS90_11360).
  Formaldehyde <=> Formate. Formaldehyde + NAD+ + H2O <=> Formate + NADH + H+ (R00604, EC 1.2.1.46). Catalysed by glutathione-independent formaldehyde dehydrogenase: fdhA (KSS90_01780).
  S-(Hydroxymethyl)glutathione <=> S-Formylglutathione. S-(Hydroxymethyl)glutathione + NAD+ <=> S-Formylglutathione + NADH + H+ (R06983, EC 1.1.1.284). Catalysed by S-(hydroxymethyl)glutathione dehydrogenase / alcohol dehydrogenase: KSS90_06150.
  S-Formylglutathione <=> Formate. S-Formylglutathione + H2O <=> Formate + Glutathione (R00527, EC 3.1.2.12). Catalysed by S-formylglutathione hydrolase: fghA (KSS90_06155).
  D-Gluconic acid <=> 6-Phospho-D-gluconate. ATP + D-Gluconic acid <=> ADP + 6-Phospho-D-gluconate (R01737, EC 2.7.1.12). Catalysed by gluconokinase: KSS90_13565.
  D-Gluconic acid <=> 2-Keto-D-gluconic acid. D-Gluconic acid + NADP+ <=> 2-Keto-D-gluconic acid + NADPH + H+ (R01739, EC 1.1.1.215). Catalysed by glyoxylate/hydroxypyruvate/2-ketogluconate reductase: KSS90_04705.
  2-Keto-D-gluconic acid <=> 6-Phospho-2-dehydro-D-gluconate. ATP + 2-Keto-D-gluconic acid <=> ADP + 6-Phospho-2-dehydro-D-gluconate (R02658, EC 2.7.1.13). Catalysed by dehydrogluconokinase: KSS90_11495.
  D-Gluconic acid <=> 2-Keto-D-gluconic acid. D-Gluconic acid + FAD <=> 2-Keto-D-gluconic acid + FADH2 (R01741, EC 1.1.99.3). Catalysed by gluconate 2-dehydrogenase alpha chain: KSS90_11515; gluconate 2-dehydrogenase gamma chain: KSS90_11510.
  L-Aspartate 4-semialdehyde <=> (2S,4S)-4-Hydroxy-2,3,4,5-tetrahydrodipicolinate. L-Aspartate 4-semialdehyde + Pyruvate <=> (2S,4S)-4-Hydroxy-2,3,4,5-tetrahydrodipicolinate + H2O (R10147, EC 4.3.3.7). Catalysed by 4-hydroxy-tetrahydrodipicolinate synthase: dapA (KSS90_06570), KSS90_06755, KSS90_11770.
  2-Oxohept-3-enedioate <=> 2,4-Dihydroxyhept-2-enedioate. 2-Oxohept-3-enedioate + H2O <=> 2,4-Dihydroxyhept-2-enedioate (R04132, EC 4.2.1.-). Catalysed by 2-oxo-hept-3-ene-1,7-dioate hydratase: hpaH (KSS90_12415).
  3-Hydroxypimeloyl-CoA <=> 3-Oxopimeloyl-CoA. 3-Hydroxypimeloyl-CoA + NAD+ <=> 3-Oxopimeloyl-CoA + NADH + H+ (R05305, EC 1.1.1.35). Catalysed by 3-hydroxyacyl-CoA dehydrogenase / enoyl-CoA hydratase / 3-hydroxybutyryl-CoA epimerase / enoyl-CoA isomerase: fadB.
  3-Oxopimeloyl-CoA <=> Glutaryl-CoA. 3-Oxopimeloyl-CoA + CoA <=> Glutaryl-CoA + Acetyl-CoA (R05586, EC 2.3.1.16). Catalysed by acetyl-CoA acyltransferase: fadA.
  Xanthine <=> Urate. Xanthine + NAD+ + H2O <=> Urate + NADH + H+ (R02103, EC 1.17.1.4). Catalysed by xanthine dehydrogenase small subunit: xdhA (KSS90_08400); xanthine dehydrogenase large subunit: xdhB (KSS90_08395).
  5-Hydroxyisourate <=> 5-Hydroxy-2-oxo-4-ureido-2,5-dihydro-1H-imidazole-5-carboxylate. 5-Hydroxyisourate + H2O <=> 5-Hydroxy-2-oxo-4-ureido-2,5-dihydro-1H-imidazole-5-carboxylate (R06601, EC 3.5.2.17). Catalysed by 5-hydroxyisourate hydrolase: uraH (KSS90_08360).
  (S)-Allantoin <=> Allantoate. (S)-Allantoin + H2O <=> Allantoate (R02425, EC 3.5.2.5). Catalysed by allantoinase: puuE (KSS90_08355).
  Urea <=> HCO3- + Ammonia. Urea + 2 H2O <=> HCO3- + 2 Ammonia (R13420, EC 3.5.1.5). Catalysed by urease subunit alpha: ureC (KSS90_14075); urease subunit beta: KSS90_14080; urease subunit gamma: KSS90_14085.
  Ammonia <=> L-Glutamine. ATP + L-Glutamate + Ammonia <=> ADP + Orthophosphate + L-Glutamine (R00253, EC 6.3.1.2). Catalysed by glutamine synthetase: KSS90_01130, KSS90_01135, KSS90_07255, KSS90_07915, KSS90_10170, KSS90_13820, glnA (KSS90_23600), KSS90_24960.
  (S)-Ureidoglycine <=> (S)-Ureidoglycolate. (S)-Ureidoglycine + H2O <=> (S)-Ureidoglycolate + Ammonia (R05554, EC 3.5.3.26). Catalysed by (S)-ureidoglycine aminohydrolase: KSS90_11975.
  (S)-Allantoin <=> (R)(-)-Allantoin (R03925, EC 5.1.99.3). Catalysed by allantoin racemase: KSS90_08175.
  Acrylic acid <=> Propenoyl-CoA. Acetyl-CoA + Acrylic acid <=> Acetate + Propenoyl-CoA (R05509, EC 2.8.3.12). Catalysed by glutaconate CoA-transferase, subunit A: KSS90_20755; glutaconate CoA-transferase, subunit B: KSS90_20750.
  Acrylic acid <=> Acrylamide. Acrylic acid + Ammonia <=> Acrylamide + H2O (R05551, EC 3.5.1.4). Catalysed by amidase: KSS90_10830, KSS90_11095.
  3'-Phosphoadenylyl sulfate <=> Adenylyl sulfate. 3'-Phosphoadenylyl sulfate + H2O <=> Adenylyl sulfate + Orthophosphate (R00508, EC 3.1.3.7). Catalysed by 3'(2'), 5'-bisphosphate nucleotidase: cysQ (KSS90_24290).
  O-Succinyl-L-homoserine + Hydrogen sulfide <=> L-Homocysteine + Succinate (R01288, EC 2.5.1.-). Catalysed by O-succinylhomoserine sulfhydrylase: KSS90_18140.
  Hydrogen sulfide <=> Polysulfide. n Hydrogen sulfide + n Quinone <=> Polysulfide + n Hydroquinone (R10152, EC 1.8.5.4). Catalysed by sulfide:quinone oxidoreductase: KSS90_00035.
  Thiosulfate <=> Sulfite. Thiosulfate + Cyanide ion <=> Sulfite + Thiocyanate (R01931, EC 2.8.1.1). Catalysed by thiosulfate/3-mercaptopyruvate sulfurtransferase: rhdA (KSS90_22900), KSS90_23975; thiosulfate sulfurtransferase: glpE (KSS90_02160).
  Carbamoyl phosphate <=> Ammonia + CO2. ATP + Ammonia + HCO3- <=> ADP + Carbamoyl phosphate + H2O (R00150, EC 2.7.2.2). Catalysed by carbamate kinase: arcC (KSS90_05475).
  D-Glucose 1-phosphate <=> UDP-glucose. UTP + D-Glucose 1-phosphate <=> Diphosphate + UDP-glucose (R00289, EC 2.7.7.9). Catalysed by UTP--glucose-1-phosphate uridylyltransferase: galU (KSS90_16340).
  UDP-glucose <=> UDP-glucuronate. UDP-glucose + H2O + 2 NAD+ <=> UDP-glucuronate + 2 NADH + 2 H+ (R00286, EC 1.1.1.22). Catalysed by UDPglucose 6-dehydrogenase: KSS90_13885.
  O-Phospho-L-serine <=> L-Serine. O-Phospho-L-serine + H2O <=> L-Serine + Orthophosphate (R00582, EC 3.1.3.3). Catalysed by phosphoserine phosphatase: serB (KSS90_22910).
  (R)-Lactate <=> Pyruvate. (R)-Lactate + NAD+ <=> Pyruvate + NADH + H+ (R00704, EC 1.1.1.28). Catalysed by D-lactate dehydrogenase: KSS90_19365.
  Ethanol <=> Acetaldehyde. Ethanol + NADP+ <=> Acetaldehyde + NADPH + H+ (R00746, EC 1.1.1.2). Catalysed by alcohol dehydrogenase (NADP+): KSS90_16190.
  Ethanol <=> Acetaldehyde. Ethanol + NAD+ <=> Acetaldehyde + NADH + H+ (R00754, EC 1.1.1.1). Catalysed by S-(hydroxymethyl)glutathione dehydrogenase / alcohol dehydrogenase: KSS90_06150; alcohol dehydrogenase: yiaY (KSS90_13985).
  D-Fructose 1-phosphate <=> Glycerone phosphate. D-Fructose 1-phosphate <=> Glycerone phosphate + D-Glyceraldehyde (R02568, EC 4.1.2.13). Catalysed by fructose-bisphosphate aldolase, class II: fba.
  beta-D-Glucose <=> beta-D-Glucose 6-phosphate. ATP + beta-D-Glucose <=> ADP + beta-D-Glucose 6-phosphate (R01600, EC 2.7.1.2). Catalysed by glucokinase: KSS90_05535.
  alpha-D-Glucose <=> alpha-D-Glucose 6-phosphate. ATP + alpha-D-Glucose <=> ADP + alpha-D-Glucose 6-phosphate (R01786, EC 2.7.1.2). Catalysed by glucokinase: KSS90_05535.
  D-Glucose 1-phosphate <=> alpha-D-Glucose 6-phosphate (R00959, EC 5.4.2.2). Catalysed by phosphoglucomutase: pgm (KSS90_15385); phosphomannomutase / phosphoglucomutase: KSS90_24890.
  Butanal <=> Butanoyl-CoA. Butanal + CoA + NAD+ <=> Butanoyl-CoA + NADH + H+ (R01172, EC 1.2.1.10). Catalysed by acetaldehyde dehydrogenase: KSS90_10070.
  Butanoyl-CoA <=> Crotonoyl-CoA. Butanoyl-CoA + NAD+ <=> Crotonoyl-CoA + NADH + H+ (R01171, EC 1.3.1.44). Catalysed by enoyl-[acyl-carrier protein] reductase / trans-2-enoyl-CoA reductase (NAD+): KSS90_21770.
  Butanoyl-CoA <=> Crotonoyl-CoA. Butanoyl-CoA + FAD <=> FADH2 + Crotonoyl-CoA (R01175, EC 1.3.8.1). Catalysed by butyryl-CoA dehydrogenase: KSS90_17195.
  Pyridoxamine <=> Pyridoxal. Pyridoxamine + H2O + Oxygen <=> Pyridoxal + Ammonia + Hydrogen peroxide (R01710, EC 1.4.3.5). Catalysed by pyridoxamine 5'-phosphate oxidase: pdxH (KSS90_06275).
  Pyridoxine <=> Pyridoxal. Pyridoxine + Oxygen <=> Pyridoxal + Hydrogen peroxide (R01711, EC 1.4.3.5). Catalysed by pyridoxamine 5'-phosphate oxidase: pdxH.
  L-Homoserine <=> O-Phospho-L-homoserine. ATP + L-Homoserine <=> ADP + O-Phospho-L-homoserine (R01771, EC 2.7.1.39). Catalysed by homoserine kinase type II: KSS90_00365.
  O-Phospho-L-homoserine <=> L-Threonine. O-Phospho-L-homoserine + H2O <=> L-Threonine + Orthophosphate (R01466, EC 4.2.3.1). Catalysed by threonine synthase: thrC (KSS90_05895).
  L-Threonine <=> Glycine. L-Threonine <=> Glycine + Acetaldehyde (R00751, EC 4.1.2.48). Catalysed by threonine aldolase: KSS90_01745.
  L-Homoserine <=> L-Aspartate 4-semialdehyde. L-Homoserine + NAD+ <=> L-Aspartate 4-semialdehyde + NADH + H+ (R01773, EC 1.1.1.3). Catalysed by homoserine dehydrogenase: KSS90_05890.
  L-Homoserine <=> L-Aspartate 4-semialdehyde. L-Homoserine + NADP+ <=> L-Aspartate 4-semialdehyde + NADPH + H+ (R01775, EC 1.1.1.3). Catalysed by homoserine dehydrogenase: KSS90_05890.
  L-Homoserine <=> O-Succinyl-L-homoserine. Succinyl-CoA + L-Homoserine <=> CoA + O-Succinyl-L-homoserine (R01777, EC 2.3.1.46). Catalysed by homoserine O-acetyltransferase/O-succinyltransferase: KSS90_23865.
  (4R,7R)-4-Isopropenyl-7-methyl-2-oxo-oxepanone <=> (3R)-6-Hydroxy-3-isopropenyl-heptanoate. (4R,7R)-4-Isopropenyl-7-methyl-2-oxo-oxepanone + H2O <=> (3R)-6-Hydroxy-3-isopropenyl-heptanoate (R06390, EC 3.1.1.83). Catalysed by epsilon-lactone hydrolase: KSS90_15610.
  epsilon-Caprolactone <=> 6-Hydroxyhexanoic acid. epsilon-Caprolactone + H2O <=> 6-Hydroxyhexanoic acid (R03751, EC 3.1.1.83). Catalysed by epsilon-lactone hydrolase: KSS90_15610.
  4-Hydroxyphenylacetate <=> 3,4-Dihydroxyphenylacetate. 4-Hydroxyphenylacetate + Oxygen + NADH + H+ <=> 3,4-Dihydroxyphenylacetate + NAD+ + H2O (R02698, EC 1.14.14.9). Catalysed by 4-hydroxyphenylacetate 3-monooxygenase: KSS90_12090.
  N-Succinyl-LL-2,6-diaminoheptanedioate <=> LL-2,6-Diaminoheptanedioate. N-Succinyl-LL-2,6-diaminoheptanedioate + H2O <=> Succinate + LL-2,6-Diaminoheptanedioate (R02734, EC 3.5.1.18). Catalysed by succinyl-diaminopimelate desuccinylase: dapE (KSS90_05975).
  LL-2,6-Diaminoheptanedioate <=> meso-2,6-Diaminoheptanedioate (R02735, EC 5.1.1.7). Catalysed by diaminopimelate epimerase: dapF (KSS90_00700), dapF (KSS90_15490).
  meso-2,6-Diaminoheptanedioate <=> L-Lysine. meso-2,6-Diaminoheptanedioate <=> L-Lysine + CO2 (R00451, EC 4.1.1.20). Catalysed by diaminopimelate decarboxylase: lysA (KSS90_00705), KSS90_07855, lysA (KSS90_17425).
  L-Fuculose 1-phosphate <=> (S)-Lactaldehyde + Glycerone phosphate. L-Fuculose 1-phosphate <=> Glycerone phosphate + (S)-Lactaldehyde (R02262, EC 4.1.2.17). Catalysed by L-fuculose-phosphate aldolase: KSS90_11775.
  D-Fructose <=> D-Fructose 1-phosphate. Protein N(pi)-phospho-L-histidine + D-Fructose <=> Protein histidine + D-Fructose 1-phosphate (R03232, EC 2.7.1.202). Catalysed by fructose PTS system EIIBC or EIIC component: KSS90_21575.
  2-Carboxy-2,5-dihydro-5-oxofuran-2-acetate <=> 3-Carboxy-cis,cis-muconate (R03307, EC 5.5.1.2). Catalysed by 3-carboxy-cis,cis-muconate cycloisomerase: KSS90_20735.
  2-Carboxy-2,5-dihydro-5-oxofuran-2-acetate <=> 2-Oxo-2,3-dihydrofuran-5-acetate. 2-Carboxy-2,5-dihydro-5-oxofuran-2-acetate <=> 2-Oxo-2,3-dihydrofuran-5-acetate + CO2 (R03470, EC 4.1.1.44). Catalysed by 4-carboxymuconolactone decarboxylase: KSS90_05165, pcaC (KSS90_15100), pcaC (KSS90_20725).
  3-Hydroxy-3-(4-methylpent-3-en-1-yl)glutaryl-CoA <=> 7-Methyl-3-oxo-6-octenoyl-CoA. 3-Hydroxy-3-(4-methylpent-3-en-1-yl)glutaryl-CoA <=> 7-Methyl-3-oxo-6-octenoyl-CoA + Acetate (R08090, EC 4.1.3.4). Catalysed by hydroxymethylglutaryl-CoA lyase: KSS90_11275.
  7-Methyl-3-oxo-6-octenoyl-CoA <=> 5-Methylhex-4-enoyl-CoA + Acetyl-CoA. 7-Methyl-3-oxo-6-octenoyl-CoA + CoA <=> 5-Methylhex-4-enoyl-CoA + Acetyl-CoA (R08091, EC 2.3.1.16). Catalysed by acetyl-CoA acyltransferase: fadA.
  (2E)-5-Methylhexa-2,4-dienoyl-CoA <=> 3-Hydroxy-5-methylhex-4-enoyl-CoA. (2E)-5-Methylhexa-2,4-dienoyl-CoA + H2O <=> 3-Hydroxy-5-methylhex-4-enoyl-CoA (R08093, EC 4.2.1.17). Catalysed by enoyl-CoA hydratase: KSS90_12690, KSS90_17190; 3-hydroxyacyl-CoA dehydrogenase / enoyl-CoA hydratase / 3-hydroxybutyryl-CoA epimerase / enoyl-CoA isomerase: fadB.
  3-Hydroxy-5-methylhex-4-enoyl-CoA <=> 5-Methyl-3-oxo-4-hexenoyl-CoA. 3-Hydroxy-5-methylhex-4-enoyl-CoA + NAD+ <=> 5-Methyl-3-oxo-4-hexenoyl-CoA + NADH + H+ (R08094, EC 1.1.1.35). Catalysed by 3-hydroxyacyl-CoA dehydrogenase / enoyl-CoA hydratase / 3-hydroxybutyryl-CoA epimerase / enoyl-CoA isomerase: fadB.
  5-Methyl-3-oxo-4-hexenoyl-CoA <=> 3-Methylcrotonyl-CoA. 5-Methyl-3-oxo-4-hexenoyl-CoA + CoA <=> 3-Methylcrotonyl-CoA + Acetyl-CoA (R08095, EC 2.3.1.16). Catalysed by acetyl-CoA acyltransferase: fadA.
  2-Aminoethylphosphonate <=> Phosphonoacetaldehyde. 2-Aminoethylphosphonate + Pyruvate <=> Phosphonoacetaldehyde + L-Alanine (R04152, EC 2.6.1.37). Catalysed by 2-aminoethylphosphonate-pyruvate transaminase: KSS90_17240.
  O-Phospho-L-serine <=> 3-Phosphonooxypyruvate. O-Phospho-L-serine + 2-Oxoglutarate <=> 3-Phosphonooxypyruvate + L-Glutamate (R04173, EC 2.6.1.52). Catalysed by phosphoserine aminotransferase: serC (KSS90_19160).
  2,3,4,5-Tetrahydrodipicolinate <=> (2S,4S)-4-Hydroxy-2,3,4,5-tetrahydrodipicolinate. 2,3,4,5-Tetrahydrodipicolinate + NAD+ + H2O <=> (2S,4S)-4-Hydroxy-2,3,4,5-tetrahydrodipicolinate + NADH + H+ (R04198, EC 1.17.1.8). Catalysed by 4-hydroxy-tetrahydrodipicolinate reductase: dapB (KSS90_22385).
  2,3,4,5-Tetrahydrodipicolinate <=> (2S,4S)-4-Hydroxy-2,3,4,5-tetrahydrodipicolinate. 2,3,4,5-Tetrahydrodipicolinate + NADP+ + H2O <=> (2S,4S)-4-Hydroxy-2,3,4,5-tetrahydrodipicolinate + NADPH + H+ (R04199, EC 1.17.1.8). Catalysed by 4-hydroxy-tetrahydrodipicolinate reductase: dapB.
  2,3,4,5-Tetrahydrodipicolinate <=> N-Succinyl-2-L-amino-6-oxoheptanedioate. Succinyl-CoA + 2,3,4,5-Tetrahydrodipicolinate + H2O <=> CoA + N-Succinyl-2-L-amino-6-oxoheptanedioate (R04365, EC 2.3.1.117). Catalysed by 2,3,4,5-tetrahydropyridine-2,6-dicarboxylate N-succinyltransferase: dapD (KSS90_06000).
  N-Succinyl-LL-2,6-diaminoheptanedioate <=> N-Succinyl-2-L-amino-6-oxoheptanedioate. N-Succinyl-LL-2,6-diaminoheptanedioate + 2-Oxoglutarate <=> N-Succinyl-2-L-amino-6-oxoheptanedioate + L-Glutamate (R04475, EC 2.6.1.17). Catalysed by acetylornithine/N-succinyldiaminopimelate aminotransferase: KSS90_02015; N-succinyldiaminopimelate aminotransferase: dapC (KSS90_06015).
  trans-3-Chloro-2-propene-1-ol <=> trans-3-Chloroallyl aldehyde. trans-3-Chloro-2-propene-1-ol + NAD+ <=> trans-3-Chloroallyl aldehyde + NADH + H+ (R05233, EC 1.1.1.1). Catalysed by S-(hydroxymethyl)glutathione dehydrogenase / alcohol dehydrogenase: KSS90_06150; alcohol dehydrogenase: yiaY.
  cis-3-Chloro-2-propene-1-ol <=> cis-3-Chloroallyl aldehyde. cis-3-Chloro-2-propene-1-ol + NAD+ <=> cis-3-Chloroallyl aldehyde + NADH + H+ (R05234, EC 1.1.1.1). Catalysed by S-(hydroxymethyl)glutathione dehydrogenase / alcohol dehydrogenase: KSS90_06150; alcohol dehydrogenase: yiaY.
  Phenylacetaldehyde <=> Phenylacetic acid. Phenylacetaldehyde + NAD+ + H2O <=> Phenylacetic acid + NADH + H+ (R02536, EC 1.2.1.39). Catalysed by phenylacetaldehyde dehydrogenase: KSS90_11355, KSS90_12085.
  Benzoylacetyl-CoA <=> Benzoyl-CoA. Benzoylacetyl-CoA + CoA <=> Benzoyl-CoA + Acetyl-CoA (R05506, EC 2.3.1.16). Catalysed by acetyl-CoA acyltransferase: fadA.
  (4S,7R)-4-Isopropenyl-7-methyl-2-oxo-oxepanone <=> (3S)-6-Hydroxy-3-isopropenyl-heptanoate. (4S,7R)-4-Isopropenyl-7-methyl-2-oxo-oxepanone + H2O <=> (3S)-6-Hydroxy-3-isopropenyl-heptanoate (R06392, EC 3.1.1.83). Catalysed by epsilon-lactone hydrolase: KSS90_15610.
  1-Hydroxymethylnaphthalene <=> 1-Naphthaldehyde. 1-Hydroxymethylnaphthalene + NAD+ <=> 1-Naphthaldehyde + NADH + H+ (R06917, EC 1.1.1.1). Catalysed by S-(hydroxymethyl)glutathione dehydrogenase / alcohol dehydrogenase: KSS90_06150; alcohol dehydrogenase: yiaY.
  (2-Naphthyl)methanol <=> 2-Naphthaldehyde. (2-Naphthyl)methanol + NAD+ <=> 2-Naphthaldehyde + NADH + H+ (R06927, EC 1.1.1.1). Catalysed by S-(hydroxymethyl)glutathione dehydrogenase / alcohol dehydrogenase: KSS90_06150; alcohol dehydrogenase: yiaY.
  2-Phenylacetamide <=> Phenylacetic acid. 2-Phenylacetamide + H2O <=> Phenylacetic acid + Ammonia (R02540, EC 3.5.1.4). Catalysed by amidase: KSS90_10830, KSS90_11095.
  Phenylacetonitrile <=> Phenylacetic acid. Phenylacetonitrile + 2 H2O <=> Phenylacetic acid + Ammonia (R07855, EC 3.5.5.1). Catalysed by nitrilase: KSS90_09480.
  Thiobenzamide <=> Thiobenzamide S-oxide. Thiobenzamide + Oxygen + NADPH + H+ <=> Thiobenzamide S-oxide + NADP+ + H2O (R07836, EC 1.14.13.-). Catalysed by monooxygenase: KSS90_14205, KSS90_15600.
  Thiobenzamide S-oxide <=> Thiobenzamide S,S-dioxide. Thiobenzamide S-oxide + NADPH + H+ + Oxygen <=> Thiobenzamide S,S-dioxide + NADP+ + H2O (R07837, EC 1.14.13.-). Catalysed by monooxygenase: KSS90_14205, KSS90_15600.
  Benzonitrile <=> Benzoate. Benzonitrile + 2 H2O <=> Benzoate + Ammonia (R05591, EC 3.5.5.1). Catalysed by nitrilase: KSS90_09480.
  Benzamide <=> Benzoate. Benzamide + H2O <=> Benzoate + Ammonia (R05590, EC 3.5.1.4). Catalysed by amidase: KSS90_10830, KSS90_11095.
  Trinitrotoluene <=> 4-Hydroxylamino-2,6-dinitrotoluene. Trinitrotoluene + 2 NADPH + 2 H+ <=> 4-Hydroxylamino-2,6-dinitrotoluene + 2 NADP+ + H2O (R08014, EC 1.-.-.-). Catalysed by nitroreductase / dihydropteridine reductase: nfsB (KSS90_16130).
  Trinitrotoluene <=> 4-Hydroxylamino-2,6-dinitrotoluene. Trinitrotoluene + 2 NADH + 2 H+ <=> 4-Hydroxylamino-2,6-dinitrotoluene + 2 NAD+ + H2O (R08017, EC 1.-.-.-). Catalysed by nitroreductase / dihydropteridine reductase: nfsB.
  Trinitrotoluene <=> 2-Hydroxylamino-4,6-dinitrotoluene. Trinitrotoluene + 2 NADH + 2 H+ <=> 2-Hydroxylamino-4,6-dinitrotoluene + 2 NAD+ + H2O (R08042, EC 1.-.-.-). Catalysed by nitroreductase / dihydropteridine reductase: nfsB.
  Ethanol <=> Acetaldehyde. Ethanol + Ubiquinone <=> Acetaldehyde + Ubiquinol (R09479, EC 1.1.5.5). Catalysed by alcohol dehydrogenase (quinone), cytochrome c subunit: KSS90_11520.
  (R)-Lactate <=> Methylglyoxal. (R)-Lactate <=> Methylglyoxal + H2O (R09796, EC 4.2.1.130). Catalysed by D-lactate dehydratase / protein deglycase: hchA (KSS90_10645).
  Methanesulfonic acid <=> Sulfite. Methanesulfonic acid + Reduced FMN + Oxygen <=> FMN + Sulfite + H2O + Formaldehyde (R10206, EC 1.14.14.34, 1.14.14.5). Catalysed by FMN reductase: ssuE (KSS90_24430); alkanesulfonate monooxygenase: ssuD (KSS90_24420).
  3,24-Dioxocholest-4-en-26-oyl-CoA <=> 3-Oxochol-4-en-24-oyl-CoA. 3,24-Dioxocholest-4-en-26-oyl-CoA + CoA <=> 3-Oxochol-4-en-24-oyl-CoA + Propanoyl-CoA (R13467, EC 2.3.1.16). Catalysed by acetyl-CoA acyltransferase: fadA.
  3,22-Dioxochol-4-en-24-oyl-CoA <=> 3-Oxopregnene-20-carboxyl-CoA. 3,22-Dioxochol-4-en-24-oyl-CoA + CoA <=> 3-Oxopregnene-20-carboxyl-CoA + Acetyl-CoA (R13471, EC 2.3.1.16). Catalysed by acetyl-CoA acyltransferase: fadA.
  3-[(3aS,4S,5R,7aS)-5-Hydroxy-7a-methyl-1-oxooctahydro-1H-inden-4-yl]-3-oxopropanoyl-CoA <=> (3aS,4S,5R,7aS)-5-Hydroxy-7a-methyl-1-oxooctahydro-1H-indene-4-carboxyl-CoA + Acetyl-CoA. 3-[(3aS,4S,5R,7aS)-5-Hydroxy-7a-methyl-1-oxooctahydro-1H-inden-4-yl]-3-oxopropanoyl-CoA + CoA <=> (3aS,4S,5R,7aS)-5-Hydroxy-7a-methyl-1-oxooctahydro-1H-indene-4-carboxyl-CoA + Acetyl-CoA (R13479, EC 2.3.1.16). Catalysed by acetyl-CoA acyltransferase: fadA.
  9-Carboxy-6-methyl-3,7-dioxononanoyl-CoA <=> 7-Carboxy-4-methyl-5-oxoheptanoyl-CoA. 9-Carboxy-6-methyl-3,7-dioxononanoyl-CoA + CoA <=> 7-Carboxy-4-methyl-5-oxoheptanoyl-CoA + Acetyl-CoA (R13483, EC 2.3.1.16). Catalysed by acetyl-CoA acyltransferase: fadA.
  Guanidine <=> Carboxyguanidine. ATP + Guanidine + HCO3- <=> ADP + Orthophosphate + Carboxyguanidine (R13626, EC 6.3.4.26). Catalysed by urea/guanidine carboxylase: KSS90_15720.

Other genes on the map
  fdx (KSS90_04940): ISC system 2Fe-2S type ferredoxin [K04755]

Modules complete in this genome
  Pentose phosphate pathway (Pentose phosphate cycle) (M00004)
  Pentose phosphate pathway, oxidative phase, glucose-6P => ribulose-5P (M00006)
  Pentose phosphate pathway, non-oxidative phase, fructose-6P => ribose-5P (M00007)
  Entner-Doudoroff pathway, glucose-6P => glyceraldehyde-3P + pyruvate (M00008)
  Assimilatory sulfate reduction, sulfate => H2S (M00176)
  Homoprotocatechuate degradation, homoprotocatechuate => 2-oxohept-3-enedioate (M00533)
  Lysine degradation, bacteria, L-lysine => glutarate => succinate/acetyl-CoA (M00957)
  Methylcitrate cycle (M00982)
